One subsystem of GCF_015550705.1 (pascalaldo/bigg_models_data), a genome-scale metabolic model of an organism or community that the file does not name: 61 reactions and 63 genes.
The model file names no subsystems; reactions are grouped by the subsystem or pathway that their identifiers have in BiGG, VMH, KEGG or MetaCyc, so a group may be only a fragment of its pathway.

reaction | equation | compartment | EC | gene rule | PMID
1,2 diacylglycerol transport via flipping (periplasm to cytoplasm, n-C16:0) | 1,2-Diacyl-sn-glycerol (dihexadecanoyl, n-C16:0) [periplasm] => 1,2-Diacyl-sn-glycerol (dihexadecanoyl, n-C16:0) [cytosol] | several | - | - | -
3OXOADPt LPAREN pp RPAREN | 3-Oxoadipate [periplasm] + H+ [periplasm] => 3-Oxoadipate [cytosol] + H+ [cytosol] | several | - | - | -
Acetaldehyde reversible transport (periplasm) | Acetaldehyde [periplasm] <=> Acetaldehyde [cytosol] | several | - | none (spontaneous) | -
Adenine transport via proton symport (reversible) (periplasm) | Adenine [periplasm] + H+ [periplasm] => Adenine [cytosol] + H+ [cytosol] | several | - | CLOINNGCF_015550705_18480 | -
AEP transport via ABC system periplasm | 2-Aminoethylphosphonate [periplasm] + ATP [cytosol] + H2O [cytosol] => 2-Aminoethylphosphonate [cytosol] + ADP [cytosol] + H+ [cytosol] + Phosphate [cytosol] | several | - | CLOINNGCF_015550705_08195 or (CLOINNGCF_015550705_01105 and CLOINNGCF_015550705_01110 and CLOINNGCF_015550705_01115) | -
D-alanyl-D-alanine (DalaDala) transport via ABC system (periplasm) | D-Alanyl-D-alanine [periplasm] + ATP [cytosol] + H2O [cytosol] => ADP [cytosol] + D-Alanyl-D-alanine [cytosol] + H+ [cytosol] + Phosphate [cytosol] | several | - | CLOINNGCF_015550705_02110 or CLOINNGCF_015550705_02115 or (CLOINNGCF_015550705_02110 and CLOINNGCF_015550705_02115) | -
Arsenite transporter via sodium antiport (periplasm) | Arsenite [cytosol] + Sodium [periplasm] => Arsenite [periplasm] + Sodium [cytosol] | several | - | CLOINNGCF_015550705_09160 | -
L-aspartate transport via ABC system (periplasm) | L-Aspartate [periplasm] + ATP [cytosol] + H2O [cytosol] => ADP [cytosol] + L-Aspartate [cytosol] + H+ [cytosol] + Phosphate [cytosol] | several | 3.6.3.21 | CLOINNGCF_015550705_09385 | -
Succinate:aspartate antiporter (periplasm) | L-Aspartate [periplasm] + Succinate [cytosol] <=> L-Aspartate [cytosol] + Succinate [periplasm] | several | - | CLOINNGCF_015550705_16300 | -
Succinate:fumarate antiporter (periplasm) | Fumarate [periplasm] + Succinate [cytosol] <=> Fumarate [cytosol] + Succinate [periplasm] | several | - | CLOINNGCF_015550705_16300 | -
Succinate:malate antiporter (periplasm) | L-Malate [periplasm] + Succinate [cytosol] <=> L-Malate [cytosol] + Succinate [periplasm] | several | - | CLOINNGCF_015550705_16300 | -
Calcium transport via ABC system (periplasm) | ATP [cytosol] + Calcium [periplasm] + H2O [cytosol] => ADP [cytosol] + Calcium [cytosol] + H+ [cytosol] + Phosphate [cytosol] | several | 3.6.3.8 | CLOINNGCF_015550705_16685 | -
Cellobiose transport via PEPPyr PTS | Cellobiose [extracellular space] + Phosphoenolpyruvate [cytosol] => 6-Phospho-beta-D-glucosyl-(1,4)-D-glucose [cytosol] + Pyruvate [cytosol] | several | - | CLOINNGCF_015550705_07280 or (CLOINNGCF_015550705_02140 and CLOINNGCF_015550705_16135) or (CLOINNGCF_015550705_11705 and CLOINNGCF_015550705_11715) or (CLOINNGCF_015550705_02140 and CLOINNGCF_015550705_07230 and CLOINNGCF_015550705_16135) or (CLOINNGCF_015550705_02140 and CLOINNGCF_015550705_07225 and CLOINNGCF_015550705_07230 and CLOINNGCF_015550705_16135) or (CLOINNGCF_015550705_02140 and CLOINNGCF_015550705_08215 and CLOINNGCF_015550705_09445 and CLOINNGCF_015550705_16135) or (CLOINNGCF_015550705_02140 and CLOINNGCF_015550705_07230 and CLOINNGCF_015550705_11715 and CLOINNGCF_015550705_16135 and CLOINNGCF_015550705_21790) | -
CO2 transporter via diffusion (periplasm) | CO2 [periplasm] <=> CO2 [cytosol] | several | - | none (spontaneous) | -
Co transport via diffusion (periplasm to cytosol) | Carbon monoxide [periplasm] <=> Carbon monoxide [cytosol] | several | - | none (spontaneous) | -
D-alanine transport via ABC peptide transporter | D-Alanine [periplasm] + ATP [cytosol] + H2O [cytosol] => ADP [cytosol] + D-Alanine [cytosol] + H+ [cytosol] + Phosphate [cytosol] | several | - | CLOINNGCF_015550705_10035 | -
FAD transporter, periplasm | FAD [cytosol] => FAD [periplasm] | several | - | CLOINNGCF_015550705_02260 | -
Formaldehyde transport via diffusion (periplasm) | Formaldehyde [periplasm] <=> Formaldehyde [cytosol] | several | - | none (spontaneous) | -
Iron (II) transport via ABC system (GTP) (periplasm) | Fe2+ [periplasm] + GTP [cytosol] + H2O [cytosol] => Fe2+ [cytosol] + GDP [cytosol] + H+ [cytosol] + Phosphate [cytosol] | several | - | CLOINNGCF_015550705_05765 or CLOINNGCF_015550705_17655 | -
Iron (III) transport via ABC system (GTP) (periplasm) | Iron (Fe3+) [periplasm] + GTP [cytosol] + H2O [cytosol] => Iron (Fe3+) [cytosol] + GDP [cytosol] + H+ [cytosol] + Phosphate [cytosol] | several | - | CLOINNGCF_015550705_17655 | -
FMN transporter, periplasm | FMN C17H19N4O9P [cytosol] => FMN C17H19N4O9P [periplasm] | several | - | CLOINNGCF_015550705_02260 | -
Fructose transport via PEP:Pyr PTS (f6p generating) (periplasm) | D-Fructose [periplasm] + Phosphoenolpyruvate [cytosol] => D-Fructose 6-phosphate [cytosol] + Pyruvate [cytosol] | several | - | (CLOINNGCF_015550705_00175 and CLOINNGCF_015550705_06940) or (CLOINNGCF_015550705_00175 and CLOINNGCF_015550705_15955) or (CLOINNGCF_015550705_13545 and CLOINNGCF_015550705_15955) | -
D-fructose transport via PEP:Pyr PTS (periplasm) | D-Fructose [periplasm] + Phosphoenolpyruvate [cytosol] => D-Fructose 1-phosphate [cytosol] + Pyruvate [cytosol] | several | - | CLOINNGCF_015550705_10135 | -
Fumarate transport via proton symport (3 H) (periplasm) | Fumarate [periplasm] + 3 H+ [periplasm] => Fumarate [cytosol] + 3 H+ [cytosol] | several | - | CLOINNGCF_015550705_16300 | -
D-galactose transport via ABC system (periplasm) | ATP [cytosol] + D-Galactose [periplasm] + H2O [cytosol] => ADP [cytosol] + D-Galactose [cytosol] + H+ [cytosol] + Phosphate [cytosol] | several | 3.6.3.17 | CLOINNGCF_015550705_11325 or CLOINNGCF_015550705_11330 or (CLOINNGCF_015550705_11325 and CLOINNGCF_015550705_11330) or (CLOINNGCF_015550705_11330 and CLOINNGCF_015550705_13055) | -
D-glucose transport via ABC system (periplasm) | ATP [cytosol] + D-Glucose [periplasm] + H2O [cytosol] => ADP [cytosol] + D-Glucose [cytosol] + H+ [cytosol] + Phosphate [cytosol] | several | 3.6.3.17 | CLOINNGCF_015550705_01110 or CLOINNGCF_015550705_11325 or (CLOINNGCF_015550705_11325 and CLOINNGCF_015550705_11330) or (CLOINNGCF_015550705_11330 and CLOINNGCF_015550705_13055) | -
D-glucose transport via PEP:Pyr PTS (periplasm) | D-Glucose [periplasm] + Phosphoenolpyruvate [cytosol] => D-Glucose 6-phosphate [cytosol] + Pyruvate [cytosol] | several | - | CLOINNGCF_015550705_07290 or (CLOINNGCF_015550705_00175 and CLOINNGCF_015550705_06940) or (CLOINNGCF_015550705_00175 and CLOINNGCF_015550705_15955) or (CLOINNGCF_015550705_13545 and CLOINNGCF_015550705_15955) | -
Glycerol transport via channel (periplasm) | Glycerol [cytosol] <=> Glycerol [periplasm] | several | - | none (spontaneous) | -
Guanine transport in via proton symport (periplasm) | Guanine [periplasm] + H+ [periplasm] => Guanine [cytosol] + H+ [cytosol] | several | - | CLOINNGCF_015550705_09645 | -
Guanine transport via diffusion (periplasm) | Guanine [periplasm] <=> Guanine [cytosol] | several | - | - | -
H2O transport via diffusion (periplasm) | H2O [periplasm] <=> H2O [cytosol] | several | - | none (spontaneous) | -
Hydrogen transport diffusion (periplasm) | Hydrogen [periplasm] <=> Hydrogen [cytosol] | several | - | none (spontaneous) | -
H+/K+ gastric/non-gastric P-ATPase and ABC ATPase (periplasm) | ATP [cytosol] + H2O [cytosol] + Potassium [periplasm] => ADP [cytosol] + H+ [periplasm] + Potassium [cytosol] + Phosphate [cytosol] | several | 3.6.3.10, 3.6.3.12 | CLOINNGCF_015550705_13765 and CLOINNGCF_015550705_13770 | -
Hypoxanthine transport in via proton symport (periplasm) | H+ [periplasm] + Hypoxanthine [periplasm] => H+ [cytosol] + Hypoxanthine [cytosol] | several | - | CLOINNGCF_015550705_09645 | -
L-leucine transport via ABC system (periplasm) | ATP [cytosol] + H2O [cytosol] + L-Leucine [periplasm] => ADP [cytosol] + H+ [cytosol] + L-Leucine [cytosol] + Phosphate [cytosol] | several | - | CLOINNGCF_015550705_10030 or CLOINNGCF_015550705_10035 or (CLOINNGCF_015550705_10020 and CLOINNGCF_015550705_10030) or (CLOINNGCF_015550705_10030 and CLOINNGCF_015550705_10035) or (CLOINNGCF_015550705_10020 and CLOINNGCF_015550705_10030 and CLOINNGCF_015550705_10035) | -
2-O-alpha-mannosyl-D-glycerate transport via PEP:Pyr PTS (periplasm) | 2(alpha-D-Mannosyl)-D-glycerate [periplasm] + Phosphoenolpyruvate [cytosol] => 2(alpha-D-Mannosyl-6-phosphate)-D-glycerate [cytosol] + Pyruvate [cytosol] | several | - | CLOINNGCF_015550705_10125 | -
Magnesium transport in via proton symport (periplasm) | H+ [periplasm] + Magnesium [periplasm] => H+ [cytosol] + Magnesium [cytosol] | several | - | CLOINNGCF_015550705_13830 | -
Manganese transport in via permease (no H+) | Manganese [cytosol] => Manganese [periplasm] | several | - | CLOINNGCF_015550705_21520 | -
Mannitol transport via PEP:Pyr PTS (periplasm) | D-Mannitol [periplasm] + Phosphoenolpyruvate [cytosol] => D-Mannitol 1-phosphate [cytosol] + Pyruvate [cytosol] | several | - | CLOINNGCF_015550705_07180 or (CLOINNGCF_015550705_08555 and CLOINNGCF_015550705_08560) or (CLOINNGCF_015550705_21425 and CLOINNGCF_015550705_21435) | -
Phosphatidate transport via ABC system (n-C16:0, periplasm) | ATP [cytosol] + H2O [cytosol] + 1,2-dihexadecanoyl-sn-glycerol 3-phosphate [cytosol] => ADP [cytosol] + H+ [cytosol] + 1,2-dihexadecanoyl-sn-glycerol 3-phosphate [periplasm] + Phosphate [cytosol] | several | - | CLOINNGCF_015550705_05170 or CLOINNGCF_015550705_07790 or CLOINNGCF_015550705_10645 | -
Phosphatidylglycerol transport via ABC system (n-C16:0, periplasm) | ATP [cytosol] + H2O [cytosol] + Phosphatidylglycerol (dihexadecanoyl, n-C16:0) [cytosol] => ADP [cytosol] + H+ [cytosol] + Phosphatidylglycerol (dihexadecanoyl, n-C16:0) [periplasm] + Phosphate [cytosol] | several | - | CLOINNGCF_015550705_05170 or CLOINNGCF_015550705_07790 or CLOINNGCF_015550705_10645 | -
Phosphatidylglycerophosphate transport via ABC system (n-C16:0, periplasm) | ATP [cytosol] + H2O [cytosol] + Phosphatidylglycerophosphate (dihexadecanoyl, n-C16:0) [cytosol] => ADP [cytosol] + H+ [cytosol] + Phosphatidylglycerophosphate (dihexadecanoyl, n-C16:0) [periplasm] + Phosphate [cytosol] | several | - | CLOINNGCF_015550705_05170 or CLOINNGCF_015550705_07790 or CLOINNGCF_015550705_10645 | -
L-Prolinylglycine (Pro-Gly) transport via ABC system (periplasm) | ATP [cytosol] + H2O [cytosol] + L-Prolinylglycine [periplasm] => ADP [cytosol] + H+ [cytosol] + Phosphate [cytosol] + L-Prolinylglycine [cytosol] | several | - | CLOINNGCF_015550705_02110 or CLOINNGCF_015550705_02115 or (CLOINNGCF_015550705_02110 and CLOINNGCF_015550705_02115) | -
R 3 Hydroxy acid transport diffusion C101   periplasm | 3 Hydroxy 4Z decenic acid [periplasm] <=> 3 Hydroxy 4Z decenic acid [cytosol] | several | - | - | -
R 3 Hydroxy acid transport diffusion C120   periplasm | 3 Hydroxydodecanoic acid [periplasm] <=> 3 Hydroxydodecanoic acid [cytosol] | several | - | - | -
Autoinducer-2 ABC transporter | ATP [cytosol] + H2O [cytosol] + (2R,4S)-2-methyl-2,3,3,4-tetrahydroxytetrahydrofuran [periplasm] => ADP [cytosol] + H+ [cytosol] + (2R,4S)-2-methyl-2,3,3,4-tetrahydroxytetrahydrofuran [cytosol] + Phosphate [cytosol] | several | - | - | -
Quorum signal AI-2 exporter | (2R,4S)-2-methyl-2,3,3,4-tetrahydroxytetrahydrofuran [cytosol] => (2R,4S)-2-methyl-2,3,3,4-tetrahydroxytetrahydrofuran [periplasm] | several | - | CLOINNGCF_015550705_01005 | -
Arsenate reversible transport via symport (periplasm) | Arsenate [periplasm] + H+ [periplasm] => Arsenate [cytosol] + H+ [cytosol] | several | - | - | -
Arsenate transporter via sodium antiport (periplasm) | Arsenate [cytosol] + Sodium [periplasm] => Arsenate [periplasm] + Sodium [cytosol] | several | - | CLOINNGCF_015550705_09160 | -
Chromate transport via ABC system (periplasm) | ATP [cytosol] + Chromate [periplasm] + H2O [cytosol] => ADP [cytosol] + Chromate [cytosol] + H+ [cytosol] + Phosphate [cytosol] | several | - | CLOINNGCF_015550705_00455 or CLOINNGCF_015550705_21330 | -
Chromate transport out via proton antiport (cytoplasm to periplasm) | Chromate [cytosol] + H+ [periplasm] => Chromate [periplasm] + H+ [cytosol] | several | - | CLOINNGCF_015550705_14830 | -
L-cysteine export via ABC system (cytoplasm to periplasm) | ATP [cytosol] + L-Cysteine [cytosol] + H2O [cytosol] => ADP [cytosol] + L-Cysteine [periplasm] + H+ [cytosol] + Phosphate [cytosol] | several | 3.6.3.21 | CLOINNGCF_015550705_13500 | -
L-cysteine uptake via ABC system (periplasm) | ATP [cytosol] + L-Cysteine [periplasm] + H2O [cytosol] => ADP [cytosol] + L-Cysteine [cytosol] + H+ [cytosol] + Phosphate [cytosol] | several | 3.6.3.21 | CLOINNGCF_015550705_15025 or CLOINNGCF_015550705_16780 | -
L-cysteine export via facilitated transport | L-Cysteine [cytosol] => L-Cysteine [periplasm] | several | - | CLOINNGCF_015550705_06670 or CLOINNGCF_015550705_19630 | -
Glycine betaine transport via ABC system (periplasm) | ATP [cytosol] + Glycine betaine [periplasm] + H2O [cytosol] => ADP [cytosol] + Glycine betaine [cytosol] + H+ [cytosol] + Phosphate [cytosol] | several | - | CLOINNGCF_015550705_10220 or CLOINNGCF_015550705_10280 | -
Glycine betaine transport via proton antiport (periplasm) | Glycine betaine [cytosol] + H+ [periplasm] => Glycine betaine [periplasm] + H+ [cytosol] | several | - | - | -
Glutathione export via ABC system (cytoplasm to periplasm) | ATP [cytosol] + Reduced glutathione [cytosol] + H2O [cytosol] => ADP [cytosol] + Reduced glutathione [periplasm] + H+ [cytosol] + Phosphate [cytosol] | several | - | CLOINNGCF_015550705_13500 or CLOINNGCF_015550705_13900 | -
Reduced glutathione via ABC system (periplasm) | ATP [cytosol] + Reduced glutathione [periplasm] + H2O [cytosol] => ADP [cytosol] + Reduced glutathione [cytosol] + H+ [cytosol] + Phosphate [cytosol] | several | - | CLOINNGCF_015550705_02115 | -
L-valine transport via ABC system (periplasm) | ATP [cytosol] + H2O [cytosol] + L-Valine [periplasm] => ADP [cytosol] + H+ [cytosol] + Phosphate [cytosol] + L-Valine [cytosol] | several | - | CLOINNGCF_015550705_10030 or CLOINNGCF_015550705_10035 or (CLOINNGCF_015550705_10020 and CLOINNGCF_015550705_10030) or (CLOINNGCF_015550705_10030 and CLOINNGCF_015550705_10035) or (CLOINNGCF_015550705_10020 and CLOINNGCF_015550705_10030 and CLOINNGCF_015550705_10035) | -
L-valine transport out via proton antiport (periplasm) | H+ [periplasm] + L-Valine [cytosol] => H+ [cytosol] + L-Valine [periplasm] | several | - | CLOINNGCF_015550705_04835 | -
L-valine reversible transport via proton symport (periplasm) | H+ [periplasm] + L-Valine [periplasm] => H+ [cytosol] + L-Valine [cytosol] | several | - | CLOINNGCF_015550705_04835 | -

Genes: CLOINNGCF_015550705_18480, CLOINNGCF_015550705_08195, CLOINNGCF_015550705_01105, CLOINNGCF_015550705_01110, CLOINNGCF_015550705_01115, CLOINNGCF_015550705_01005, CLOINNGCF_015550705_02110, CLOINNGCF_015550705_02115, CLOINNGCF_015550705_09160, CLOINNGCF_015550705_09385, CLOINNGCF_015550705_16685, CLOINNGCF_015550705_07280, CLOINNGCF_015550705_02140, CLOINNGCF_015550705_16135, CLOINNGCF_015550705_11705, CLOINNGCF_015550705_11715, CLOINNGCF_015550705_07230, CLOINNGCF_015550705_07225, CLOINNGCF_015550705_08215, CLOINNGCF_015550705_09445, CLOINNGCF_015550705_21790, CLOINNGCF_015550705_00455, CLOINNGCF_015550705_21330, CLOINNGCF_015550705_14830, CLOINNGCF_015550705_13500, CLOINNGCF_015550705_15025, CLOINNGCF_015550705_16780, CLOINNGCF_015550705_06670, CLOINNGCF_015550705_19630, CLOINNGCF_015550705_10035, CLOINNGCF_015550705_02260, CLOINNGCF_015550705_05765, CLOINNGCF_015550705_17655, CLOINNGCF_015550705_00175, CLOINNGCF_015550705_06940, CLOINNGCF_015550705_15955, CLOINNGCF_015550705_13545, CLOINNGCF_015550705_10135, CLOINNGCF_015550705_16300, CLOINNGCF_015550705_11325, CLOINNGCF_015550705_11330, CLOINNGCF_015550705_13055, CLOINNGCF_015550705_07290, CLOINNGCF_015550705_10220, CLOINNGCF_015550705_10280, CLOINNGCF_015550705_13900, CLOINNGCF_015550705_09645, CLOINNGCF_015550705_13765, CLOINNGCF_015550705_13770, CLOINNGCF_015550705_10030, CLOINNGCF_015550705_10020, CLOINNGCF_015550705_10125, CLOINNGCF_015550705_13830, CLOINNGCF_015550705_21520, CLOINNGCF_015550705_07180, CLOINNGCF_015550705_08555, CLOINNGCF_015550705_08560, CLOINNGCF_015550705_21425, CLOINNGCF_015550705_21435, CLOINNGCF_015550705_05170, CLOINNGCF_015550705_07790, CLOINNGCF_015550705_10645, CLOINNGCF_015550705_04835

Subsystem: Transport, Inner Membrane